176279.9 (emmamglass/PATHGENN): Starch and sucrose metabolism
Organism: Staphylococcus epidermidis RP62A
10 reactions and 11 genes.
The model file names no subsystems; reactions are grouped by the subsystem or pathway that their identifiers have in BiGG, VMH, KEGG or MetaCyc, so a group may be only a fragment of its pathway.
Identifiers like ser:SERP0998 are KEGG genes, often of other species, which seem to stand in for this genome's matching genes.

reaction | equation | compartment | EC | gene rule | PMID
rxn11965_c: rxn11965 | TRHL + Protein N-pros-phosphohistidine <=> Trehalose 6-phosphate + Protein histidine | cytosol | 2.7.1.69 | ser:SERP0998 | -
rxn15449_c: Protein-N(pai)-phosphohistidine:sugar N(pai)-phosphotransferase | Maltose + Protein N-pros-phosphohistidine <=> maltose-6-phosphate + Protein histidine | cytosol | 2.7.1.69 | ser:SERP0998 or ser:SERP1909 | -
rxn15604_c: R06212 | Sucrose + Protein N-pros-phosphohistidine <=> 6-Phosphosucrose + Protein histidine | cytosol | 2.7.1.69 | ser:SERP1968 or ser:SERP1900 | -
rxn30018_c: Beta-Fructofuranosidase | H2O + 6-Phosphosucrose <=> D-glucose-6-phosphate + D-Fructose | cytosol | 3.2.1.26 | ser:SERP1495 | -
rxn01967_c: beta-D-Glucose 1-phosphate 1,6-phosphomutase | beta-D-Glucose 1-phosphate <=> beta-D-Glucose 6-phosphate | cytosol | 5.4.2.6 | aur:HMPREF9243_0303 or bacc:BRDCF_p883 | -
rxn06403_c: D-Glucoside glucohydrolase | D-Glucoside + H2O <=> D-Glucose + ROH | cytosol | 3.2.1.21 | mfol:DXT68_14260 | -
rxn33580_c: Cellobiose Glucohydrolase | CELB + H2O <=> 2 beta-D-Glucose | cytosol | 3.2.1.21 | mfol:DXT68_14260 | -
rxn32595_c: maltose glucohydrolase | H2O + Maltose <=> 2 ALPHA-D-GLUCOSE | cytosol | 3.2.1.20 | dco:SAMEA4475696_1400 or ser:SERP1070 | -
rxn28256_c: R06088 | H2O + Sucrose <=> ALPHA-D-GLUCOSE + FRUCTOSE | cytosol | 3.2.1.20, 3.2.1.26, 3.2.1.48 | dco:SAMEA4475696_1400 or ser:SERP1070 or ser:SERP1495 | -
rxn38344_c: Hexokinase | FRUCTOSE + ATP <=> ADP + H+ + 6-O-phosphonato-beta-D-fructofuranose | cytosol | 2.7.1.1, 2.7.1.4 | ser:SERP1494 | -

Genes: ser:SERP0998, ser:SERP1909, aur:HMPREF9243_0303, bacc:BRDCF_p883, mfol:DXT68_14260, ser:SERP1968, ser:SERP1900, ser:SERP1494, dco:SAMEA4475696_1400, ser:SERP1070, ser:SERP1495